phaeogem Ectocarpus sp3 FEMALE: cholesterol biosynthesis (plants, early side-chain reductase)
Organism: Ectocarpus
6 reactions and 10 genes.

1. 5alpha-cholest-7-en-3beta-ol, NADH:oxygen 5-oxidoreductase (1.14.21.6-RXN)
   lathosterol + 2 a ferrocytochrome b5 + dioxygen + 2 H+ => 7-dehydrocholesterol + 2 a ferricytochrome b5 + 2 H2O  (cytosol)
   Genes: Ecto_sp3_F_contig66_14662_1

2. Cholesterol:NADP+ delta7-oxidoreductase (RXN66-323)
   7-dehydrocholesterol + NADPH + H+ => cholesterol + NADP+  (cytosol)
   Genes: (Ecto_sp3_F_contig1306_2348_1) or (Ecto_sp3_F_contig455_11716_1)

3. C-4 methylsterol oxidase (RXN-20433)
   cycloartanol + 6 a ferrocytochrome b5 + 3 dioxygen + 5 H+ => (3β,9β)-4α-demethyl-4α-carboxy-9,19-cyclolanost-3-ol + 6 a ferricytochrome b5 + 4 H2O  (cytosol)
   Genes: Ecto_sp3_F_contig25806_7758_1 and Ecto_sp3_F_contig17419_4806_1

4. RXN-20436
   31-norcycloartanol => 4α,14α-dimethyl-cholesta-8-enol  (cytosol)
   Genes: Ecto_sp3_F_contig3502_9898_1

5. RXN-20438
   4α,14α-dimethyl-cholesta-8-enol + 3 dioxygen + 3 a reduced [NADPH-hemoprotein reductase] => 4α-methyl-cholesta-8,14-dienol + formate + 4 H2O + 3 an oxidized [NADPH-hemoprotein reductase] + H+  (cytosol)
   Genes: Ecto_sp3_F_contig598_13924_1

6. RXN-20439
   H+ + 4α-methyl-cholesta-8,14-dienol + NADPH => 4α-methyl-5α-cholesta-8-en-3-ol + NADP+  (cytosol)
   Genes: (Ecto_sp3_F_contig1301_2324_1) or (Ecto_sp3_F_contig193_5635_1) or (Ecto_sp3_F_contig50533_12574_1)